SRR9274826.asm1 (Gibbons-Lab/2021_microbiome_course_data): Cell Wall/Membrane/Envelope Metabolism
Organism: an organism or community that the file does not name
3 reactions and 2 genes.
The model file names no subsystems; reactions are grouped by the subsystem or pathway that their identifiers have in BiGG, VMH, KEGG or MetaCyc, so a group may be only a fragment of its pathway.

1. UDP-N-acetylglucosamine diphosphorylase
   N-Acetyl-D-glucosamine 1-phosphate + UTP + H+ → Diphosphate + UDP-N-acetyl-D-glucosamine  (cytosol)
   Genes: k141_18_134

2. UDP-N-acetylglucosamine 1-carboxyvinyltransferase
   Phosphoenolpyruvate + UDP-N-acetyl-D-glucosamine → Phosphate + UDP-N-acetyl-3-O-(1-carboxyvinyl)-D-glucosamine  (cytosol)
   Genes: k141_22_22

3. UDP-N-acetylglucosamine-N-acetylmuramyl-(pentapeptide)pyrophosphoryl-undecaprenol N-acetylglucosamine transferase
   Undecaprenyl-diphospho-N-acetylmuramoyl-L-alanyl-gamma-D-glutamyl-L-lysyl-D-alanyl-D-alanine + UDP-N-acetyl-D-glucosamine ⇌ Undecaprenyl-diphospho-N-acetylmuramoyl-(N-acetylglucosamine)-L-alanyl-gamma-D-glutamyl-L-lysyl-D-alanyl-D-alanine + UDP + H+  (cytosol)

Genes: k141_22_22, k141_18_134